Pathway: Inositol phosphate metabolism - Klebsiella pneumoniae subsp. pneumoniae KPNIH27
KEGG pathway kpz00562
Organism: Klebsiella pneumoniae subsp. pneumoniae KPNIH27 (Prokaryotes > Bacteria > Enterobacteria > Klebsiella)
Derived from the reference map by orthology, which does not show that the pathway is active here.
Only part of this genome's gene assignments is listed here.
Class: Metabolism > Carbohydrate metabolism

Reactions:
2,4,6/3,5-Pentahydroxycyclohexanone <=> 3D-3,5/4-Trihydroxycyclohexane-1,2-dione. 2,4,6/3,5-Pentahydroxycyclohexanone <=> 3D-3,5/4-Trihydroxycyclohexane-1,2-dione + H2O (R02782, EC 4.2.1.44). Catalysed by inosose dehydratase: KPNIH27_13185.
3-Oxopropanoate => Acetyl-CoA. 3-Oxopropanoate + CoA + NAD+ <=> Acetyl-CoA + CO2 + NADH + H+ (R00705, EC 1.2.1.18, 1.2.1.27). Catalysed by malonate-semialdehyde dehydrogenase (acetylating) / methylmalonate-semialdehyde dehydrogenase: KPNIH27_02615.
3-Oxopropanoate => Acetyl-CoA. 3-Oxopropanoate + CoA + NADP+ <=> Acetyl-CoA + CO2 + NADPH + H+ (R00706, EC 1.2.1.18). Catalysed by malonate-semialdehyde dehydrogenase (acetylating) / methylmalonate-semialdehyde dehydrogenase: KPNIH27_02615.
Glycerone phosphate => D-Glyceraldehyde 3-phosphate. D-Glyceraldehyde 3-phosphate <=> Glycerone phosphate (R01015, EC 5.3.1.1). Catalysed by triosephosphate isomerase (TIM): KPNIH27_24715.
Phytic acid => Inositol 1,2,3,5,6-pentakisphosphate. Phytic acid + H2O <=> Inositol 1,2,3,5,6-pentakisphosphate + Orthophosphate (R03372, EC 3.1.3.26). Catalysed by 4-phytase / acid phosphatase: KPNIH27_06790.
1-Keto-D-chiro-inositol <=> 2,4,6/3,5-Pentahydroxycyclohexanone (R09952, EC 5.3.99.11). Catalysed by 2-keto-myo-inositol isomerase: KPNIH27_02610.
